iMM_madrid (HelikarLab/COMO): Fatty acid oxidation (part 3 of 6)
Organism: Mus musculus
961 reactions and 84 genes.

reaction | equation | compartment | EC | gene rule | PMID
FAOXTC162TC142m: Fatty Acid Beta Oxidation Trans (C16:2->C14:2), Mitochondrial | Water + Coenzyme A + Nicotinamide Adenine Dinucleotide + Flavin Adenine Dinucleotide Oxidized + Trans7,10-Hexadecadienoyl Coenzyme A -> Proton + Nicotinamide Adenine Dinucleotide - Reduced + Acetyl Coenzyme A + Flavin Adenine Dinucleotide Reduced + Trans5,8Tetradecadienoyl Coenzyme A | mitochondrion | - | Acadvl and Hadha and Hadhb | -
FAOXC142C142OHm: Fatty Acid Beta Oxidation (C14:2->C14:2Oh), Mitochondrial | Water + Flavin Adenine Dinucleotide Oxidized + Trans5,8Tetradecadienoyl Coenzyme A -> Flavin Adenine Dinucleotide Reduced + 3-Hydroxy Trans5,8Tetradecadienoyl Coenzyme A | mitochondrion | - | Acadvl and Hadha | -
C142ACBP: Transport of 3-Hydroxytetradeca Dienoyl Coenzyme A from Mitochondria into Cytosol | 3-Hydroxy Trans5,8Tetradecadienoyl Coenzyme A [mitochondrion] <-> 3-Hydroxy Trans5,8Tetradecadienoyl Coenzyme A [cytosol] | several | - | Dbi | -
FAOXTC142TC122m: Fatty Acid Beta Oxidation Trans (C14:2->C12:2), Mitochondrial | Water + Coenzyme A + Nicotinamide Adenine Dinucleotide + Flavin Adenine Dinucleotide Oxidized + Trans5,8Tetradecadienoyl Coenzyme A -> Proton + Nicotinamide Adenine Dinucleotide - Reduced + Acetyl Coenzyme A + Flavin Adenine Dinucleotide Reduced + Trans3,6Dodecadienoyl Coenzyme A | mitochondrion | - | Acadvl and Hadha and Hadhb | -
FAOXTC122m: Isomerization Trans (C12:2), Mitochondrial | Trans3,6Dodecadienoyl Coenzyme A -> Trans2,6Dodecadienoyl Coenzyme A | mitochondrion | - | Eci1 | -
FAOXTC122TC101m: Fatty Acid Beta Oxidation Trans (C12:2->C10:1), Mitochondrial | Water + Coenzyme A + Nicotinamide Adenine Dinucleotide + Trans2,6Dodecadienoyl Coenzyme A -> Proton + Nicotinamide Adenine Dinucleotide - Reduced + Acetyl Coenzyme A + Trans4Decenoyl Coenzyme A | mitochondrion | - | Echs1 and Hadh and Acaa2 | -
FAOXTC101TC102m: Fatty Acid Beta Oxidation Trans (C10:1->C10:2), Mitochondrial | Flavin Adenine Dinucleotide Oxidized + Trans4Decenoyl Coenzyme A -> Flavin Adenine Dinucleotide Reduced + Cis2Trans4Decadienoyl Coenzyme A | mitochondrion | - | Acadm | -
FAOXTC102C101m: Fatty Acid Beta Oxidation Trans (C10:2->C10:1), Mitochondrial | Proton + Nicotinamide Adenine Dinucleotide Phosphate - Reduced + Cis2Trans4Decadienoyl Coenzyme A -> Nicotinamide Adenine Dinucleotide Phosphate + 3-Decenoyl Coenzyme A | mitochondrion | - | Decr1 | -
THEXDDm: Hydrolysis of Trans7, 10-Hexadecadienoylcoa to 7Z, 10Z-Hexadecadienoic Acid | Water + Trans7,10-Hexadecadienoyl Coenzyme A -> Proton + Coenzyme A + 7Z,10Z-Hexadecadienoic Acid | mitochondrion | - | Acot2 or Acot7 or Acot8 or Acot13 | -
HMR_3409: Enoyl Coenzyme A Hydratase | 8 Water + 8 Coenzyme A + 8 Nicotinamide Adenine Dinucleotide + 6 Flavin Adenine Dinucleotide Oxidized + (6Z,9Z)-Octadecadienoyl Coenzyme A -> 8 Proton + 8 Nicotinamide Adenine Dinucleotide - Reduced + 9 Acetyl Coenzyme A + 6 Flavin Adenine Dinucleotide Reduced | mitochondrion | - | Acaa1b or Hsd17b10 or Acadvl or Hadha or Acadl or Acadm or Echs1 or Hadhb or Hadh or Acaa2 or Acad9 | -
FAOXC170m: Beta oxidation of long chain fatty acid (odd chain) | 7 Water + 7 Coenzyme A + 7 Nicotinamide Adenine Dinucleotide + 7 Flavin Adenine Dinucleotide Oxidized + Heptadecanoyl Coenzyme A -> 7 Proton + 7 Nicotinamide Adenine Dinucleotide - Reduced + 7 Acetyl Coenzyme A + Propanoyl Coenzyme A + 7 Flavin Adenine Dinucleotide Reduced | mitochondrion | - | Acadm | -
FAOXC170150m: Beta oxidation of long chain fatty acid (odd chain) | Water + Coenzyme A + Nicotinamide Adenine Dinucleotide + Flavin Adenine Dinucleotide Oxidized + Heptadecanoyl Coenzyme A -> Proton + Nicotinamide Adenine Dinucleotide - Reduced + Acetyl Coenzyme A + Flavin Adenine Dinucleotide Reduced + Pentadecanoyl Coenzyme A | mitochondrion | - | Acadvl and Hadha and Hadhb | -
HPDECECOAm: Dehydrogenation of Heptadecanoyl Coa | Flavin Adenine Dinucleotide Oxidized + Heptadecanoyl Coenzyme A -> Flavin Adenine Dinucleotide Reduced + Trans-Delta-2-Heptadecanoyl Coenzyme A | mitochondrion | - | Acadl | -
HPDECEm: Hydrolysis of Heptadecenoyl Coa | Water + Trans-Delta-2-Heptadecanoyl Coenzyme A -> Proton + Coenzyme A + Trans-Delta-2-Heptadecanoic Acid | mitochondrion | - | Acot2 or Acot7 or Acot8 or Acot13 | -
HMR_3178: Medium-Chain Acyl Coenzyme A Dehydrogenase | Flavin Adenine Dinucleotide Oxidized + Heptadecanoyl Coenzyme A -> Flavin Adenine Dinucleotide Reduced + (2E)-Heptadecenoyl Coenzyme A | mitochondrion | - | Acadvl or Acadl or Acadm or Acad9 | -
HMR_3179: Enoyl Coenzyme A Hydratase | Water + (2E)-Heptadecenoyl Coenzyme A -> 3-Hydroxyheptadecanoyl Coenzyme A | mitochondrion | - | Hadha or Echs1 | -
HMR_3180: 3-Hydroxyacyl Coenzyme A Dehydrogenase | Nicotinamide Adenine Dinucleotide + 3-Hydroxyheptadecanoyl Coenzyme A -> Proton + Nicotinamide Adenine Dinucleotide - Reduced + 3-Oxoheptadecanoyl Coenzyme A | mitochondrion | - | Hsd17b10 or Hadha or Hadh | -
HMR_3181: Acetyl Coenzyme A C-Acyltransferase | Coenzyme A + 3-Oxoheptadecanoyl Coenzyme A -> Acetyl Coenzyme A + Pentadecanoyl Coenzyme A | mitochondrion | - | Hadha or Hadhb or Acaa2 | -
FAOXC1811601m: Beta oxidation  fatty acid | 5 Water + 5 Coenzyme A + 5 Nicotinamide Adenine Dinucleotide + 4 Flavin Adenine Dinucleotide Oxidized + (2E)-Octadecenoyl Coenzyme A -> 5 Proton + 5 Nicotinamide Adenine Dinucleotide - Reduced + 5 Acetyl Coenzyme A + 4 Flavin Adenine Dinucleotide Reduced + Octanoyl Coenzyme A (N-C8:0 Coenzyme A) | mitochondrion | - | Acads or Acadm | -
HMR_3116: Enoyl Coenzyme A Hydratase | Water + (2E)-Octadecenoyl Coenzyme A -> 3-Hydroxyoctadecanoyl Coenzyme A | mitochondrion | - | Hadha or Echs1 | -
HMR_3117: 3-Hydroxyacyl Coenzyme A Dehydrogenase | Nicotinamide Adenine Dinucleotide + 3-Hydroxyoctadecanoyl Coenzyme A -> Proton + Nicotinamide Adenine Dinucleotide - Reduced + 3-Oxooctadecanoyl Coenzyme A | mitochondrion | - | Hsd17b10 or Hadha or Hadh | -
KAT180_m: Beta-ketoacyl CoA thiolase (18:0) | Coenzyme A + 3-Oxooctadecanoyl Coenzyme A -> Acetyl Coenzyme A + Palmitoyl Coenzyme A (N-C16:0 Coenzyme A) | mitochondrion | - | Hadha or Hadhb or Acaa2 | -
FAOXC160: Beta oxidation of long chain fatty acid | 7 Water + 7 Coenzyme A + 7 Nicotinamide Adenine Dinucleotide + 7 Flavin Adenine Dinucleotide Oxidized + Palmitoyl Coenzyme A (N-C16:0 Coenzyme A) -> 7 Proton + 7 Nicotinamide Adenine Dinucleotide - Reduced + 8 Acetyl Coenzyme A + 7 Flavin Adenine Dinucleotide Reduced | mitochondrion | - | Acadm or Acads | -
FAOXC16080m: Beta oxidation of long chain fatty acid | 4 Water + 4 Coenzyme A + 4 Nicotinamide Adenine Dinucleotide + 4 Flavin Adenine Dinucleotide Oxidized + Palmitoyl Coenzyme A (N-C16:0 Coenzyme A) -> 4 Proton + 4 Nicotinamide Adenine Dinucleotide - Reduced + 4 Acetyl Coenzyme A + 4 Flavin Adenine Dinucleotide Reduced + Octanoyl Coenzyme A (N-C8:0 Coenzyme A) | mitochondrion | - | Acads or Acadm | -
ACOAR7m: Trans-2-enoyl-CoA reductase (NADPH) (C16:0) | Proton + Nicotinamide Adenine Dinucleotide Phosphate - Reduced + Trans-Hexadec-2-Enoyl Coenzyme A <-> Nicotinamide Adenine Dinucleotide Phosphate + Palmitoyl Coenzyme A (N-C16:0 Coenzyme A) | mitochondrion | 1.3.1.38, 1.3.1.8 | Pecr or Mecr | -
r0310: Palmitoyl Coenzyme A:Oxygen 2-Oxidoreductase | Palmitoyl Coenzyme A (N-C16:0 Coenzyme A) + Ubiquinone-10 -> Trans-Hexadec-2-Enoyl Coenzyme A + Ubiquinol-10 | mitochondrion | - | Acadvl or Acox3 or Acadl or Acadm or Acox1 | -
FAOXC161802m: Beta oxidation  fatty acid | 4 Water + 4 Coenzyme A + 4 Nicotinamide Adenine Dinucleotide + 3 Flavin Adenine Dinucleotide Oxidized + Trans-Hexadec-2-Enoyl Coenzyme A -> 4 Proton + 4 Nicotinamide Adenine Dinucleotide - Reduced + 4 Acetyl Coenzyme A + 3 Flavin Adenine Dinucleotide Reduced + Octanoyl Coenzyme A (N-C8:0 Coenzyme A) | mitochondrion | - | Acadm or Acads | -
FAOXC160140m: Beta oxidation of long chain fatty acid | Water + Coenzyme A + Nicotinamide Adenine Dinucleotide + Flavin Adenine Dinucleotide Oxidized + Palmitoyl Coenzyme A (N-C16:0 Coenzyme A) -> Proton + Nicotinamide Adenine Dinucleotide - Reduced + Acetyl Coenzyme A + Flavin Adenine Dinucleotide Reduced + Myristoyl Coenzyme A | mitochondrion | - | Acadvl and Hadha and Hadhb | -
FAOXC16C16OHm: Fatty Acid Beta Oxidation (C16->C16Oh), Mitochondrial | Water + Flavin Adenine Dinucleotide Oxidized + Palmitoyl Coenzyme A (N-C16:0 Coenzyme A) -> Flavin Adenine Dinucleotide Reduced + 3-Hydroxyhexadecanoyl Coenzyme A | mitochondrion | - | Acadvl and Hadha | -
HDECAACBP: Transport of 3-hydroxyhexadecanoylcoa from mitochondria into the cytosol | 3-Hydroxyhexadecanoyl Coenzyme A [mitochondrion] <-> 3-Hydroxyhexadecanoyl Coenzyme A [cytosol] | several | - | Dbi | -
ACOADH160_m: Acyl-CoA dehydrogenase (16:0) | Flavin Adenine Dinucleotide Oxidized + Palmitoyl Coenzyme A (N-C16:0 Coenzyme A) -> Flavin Adenine Dinucleotide Reduced + Trans-Hexadec-2-Enoyl Coenzyme A | mitochondrion | - | Acadvl or Acadl or Acadm or Acad9 | -
FAOXC204184m: Beta oxidation  fatty acid | Water + Coenzyme A + Nicotinamide Adenine Dinucleotide + Flavin Adenine Dinucleotide Oxidized + (8Z,11Z,14Z,17Z)-Eicosatetraenoyl Coenzyme A -> Proton + Nicotinamide Adenine Dinucleotide - Reduced + Acetyl Coenzyme A + Flavin Adenine Dinucleotide Reduced + Stearidonoyl Coenzyme A | mitochondrion | - | Acads or Acadm | -
HMR_3427: Enoyl Coenzyme A Hydratase | 9 Water + 9 Coenzyme A + 9 Nicotinamide Adenine Dinucleotide + 5 Flavin Adenine Dinucleotide Oxidized + (8Z,11Z,14Z,17Z)-Eicosatetraenoyl Coenzyme A -> 9 Proton + 9 Nicotinamide Adenine Dinucleotide - Reduced + 10 Acetyl Coenzyme A + 5 Flavin Adenine Dinucleotide Reduced | mitochondrion | - | Acaa1b or Hsd17b10 or Acadvl or Hadha or Acadl or Acadm or Echs1 or Hadhb or Hadh or Acaa2 or Acad9 | -
FAOXC11: Beta oxidation of long chain fatty acid | Water + Coenzyme A + Nicotinamide Adenine Dinucleotide + 4,8 Dimethylnonanoyl Coenzyme A -> Proton + Nicotinamide Adenine Dinucleotide - Reduced + Acetyl Coenzyme A + 2,6 Dimethylheptanoyl Coenzyme A | mitochondrion | - | Acadm | -
HMR_3522: Medium-Chain Acyl Coenzyme A Dehydrogenase | Flavin Adenine Dinucleotide Oxidized + 4,8 Dimethylnonanoyl Coenzyme A -> 2 Proton + Flavin Adenine Dinucleotide Reduced + 4(R),8-Dimethyl-Trans-2-Nonenoyl Coenzyme A | mitochondrion | - | Acadl or Acadm | -
RE3192M: Enoyl Coenzyme A Hydratase | Water + 4(R),8-Dimethyl-Trans-2-Nonenoyl Coenzyme A <-> 3(S)-Hydroxy-4(R),8-Dimethyl-Nonanoyl Coenzyme A | mitochondrion | - | Echs1 or Hadha or Ehhadh or Hadhb | -
RE3177M: 3-Hydroxyacyl Coenzyme A Dehydrogenase | Nicotinamide Adenine Dinucleotide + 3(S)-Hydroxy-4(R),8-Dimethyl-Nonanoyl Coenzyme A <-> Proton + Nicotinamide Adenine Dinucleotide - Reduced + 3-Oxo-4(R),8-Dimethyl-Nonanoyl Coenzyme A | mitochondrion | - | Hadha or Hsd17b4 or Ehhadh or Hadh or Hsd17b10 or Hadhb | -
FAOXC2031836m: Beta oxidation of fatty acid | Water + Coenzyme A + Nicotinamide Adenine Dinucleotide + Flavin Adenine Dinucleotide Oxidized + Dihomo-Gamma-Linolenyl Coenzyme A -> Proton + Nicotinamide Adenine Dinucleotide - Reduced + Acetyl Coenzyme A + Flavin Adenine Dinucleotide Reduced + Gamma-Linolenoyl Coenzyme A | mitochondrion | - | Acads or Acadm | -
FAOXC2251836m: Beta oxidation of fatty acid | 2 Water + 2 Coenzyme A + 2 Nicotinamide Adenine Dinucleotide + (4Z,7Z,10Z,13Z,16Z)-Docosapentaenoyl Coenzyme A -> 2 Proton + 2 Nicotinamide Adenine Dinucleotide - Reduced + 2 Acetyl Coenzyme A + Gamma-Linolenoyl Coenzyme A | mitochondrion | - | Acadm or Acads | -
FAOXC2252053m: Beta oxidation of long chain fatty acid | Oxygen + Water + Coenzyme A + Nicotinamide Adenine Dinucleotide + (4Z,7Z,10Z,13Z,16Z)-Docosapentaenoyl Coenzyme A -> Proton + Nicotinamide Adenine Dinucleotide - Reduced + Acetyl Coenzyme A + Hydrogen Peroxide + Eicosa-5,8,11,14,17-All-Cis-Pentaenoyl Coenzyme A | mitochondrion | - | Acads or Acadm | -
FAOXC225C226m: Fatty Acid Beta Oxidation (C22:5->C22:6), Mitochondrial | Flavin Adenine Dinucleotide Oxidized + (4Z,7Z,10Z,13Z,16Z)-Docosapentaenoyl Coenzyme A -> Flavin Adenine Dinucleotide Reduced + 2,4,7,10,13,16-Docosahexenoyl Coenzyme A | mitochondrion | - | Acadvl | -
FAOXC226C225m: Fatty Acid Beta Oxidation (C22:6->C22:5), Mitochondrial | Proton + Nicotinamide Adenine Dinucleotide Phosphate - Reduced + 2,4,7,10,13,16-Docosahexenoyl Coenzyme A -> Nicotinamide Adenine Dinucleotide Phosphate + 3,7,10,13,16-Docosapentenoyl Coenzyme A | mitochondrion | - | Decr1 | -
FAOXC225m: Isomerization (C22:5), Mitochondrial | 3,7,10,13,16-Docosapentenoyl Coenzyme A -> 2,7,10,13,16-Docosapentenoyl Coenzyme A | mitochondrion | - | Eci1 | -
FAOXC225C204m: Fatty Acid Beta Oxidation (C22:5->C20:4), Mitochondrial | Water + Coenzyme A + Nicotinamide Adenine Dinucleotide + 2,7,10,13,16-Docosapentenoyl Coenzyme A -> Proton + Nicotinamide Adenine Dinucleotide - Reduced + Acetyl Coenzyme A + 5,8,11,14-Eicosatetraenoyl Coenzyme A | mitochondrion | - | Hadha and Hadhb | -
FAOXC204C184m: Fatty Acid Beta Oxidation (C20:4->C18:4), Mitochondrial | Water + Coenzyme A + Nicotinamide Adenine Dinucleotide + Flavin Adenine Dinucleotide Oxidized + 5,8,11,14-Eicosatetraenoyl Coenzyme A -> Proton + Nicotinamide Adenine Dinucleotide - Reduced + Acetyl Coenzyme A + Flavin Adenine Dinucleotide Reduced + 3,6,9,12-Octadecatetraenoyl Coenzyme A | mitochondrion | - | Acadvl and Hadha and Hadhb | -
FAOXC184m: Isomerization of (C18:4), Mitochondrial | 3,6,9,12-Octadecatetraenoyl Coenzyme A -> 2,6,9,12-Octadecatetraenoyl Coenzyme A | mitochondrion | - | Eci1 | -
FAOXC184C163m: Fatty Acid Beta Oxidation (C18:4->C16:3), Mitochondrial | Water + Coenzyme A + Nicotinamide Adenine Dinucleotide + 2,6,9,12-Octadecatetraenoyl Coenzyme A -> Proton + Nicotinamide Adenine Dinucleotide - Reduced + Acetyl Coenzyme A + 4,7,10-Hexadecatrienoyl Coenzyme A | mitochondrion | - | Hadha and Hadhb | -
HMR_3422: Enoyl Coenzyme A Hydratase | 10 Water + 10 Coenzyme A + 10 Nicotinamide Adenine Dinucleotide + 5 Flavin Adenine Dinucleotide Oxidized + (4Z,7Z,10Z,13Z,16Z)-Docosapentaenoyl Coenzyme A -> 10 Proton + 10 Nicotinamide Adenine Dinucleotide - Reduced + 11 Acetyl Coenzyme A + 5 Flavin Adenine Dinucleotide Reduced | mitochondrion | - | Acaa1b or Hsd17b10 or Acadvl or Hadha or Acadl or Acadm or Echs1 or Hadhb or Hadh or Acaa2 or Acad9 | -
FAOXC226C227m: Fatty Acid Beta Oxidation (C22:6->C22:7), Mitochondrial | Flavin Adenine Dinucleotide Oxidized + Cervonyl Coenzyme A -> Flavin Adenine Dinucleotide Reduced + 2,4,7,10,13,16,19-Docosaheptenoyl Coenzyme A | mitochondrion | - | Acadvl | -
FAOXC227C226m: Fatty Acid Beta Oxidation (C22:7->C22:6), Mitochondrial | Proton + Nicotinamide Adenine Dinucleotide Phosphate - Reduced + 2,4,7,10,13,16,19-Docosaheptenoyl Coenzyme A -> Nicotinamide Adenine Dinucleotide Phosphate + 3,7,10,13,16,19-Docosahexenoyl Coenzyme A | mitochondrion | - | Decr1 | -
FAOXC226m: Isomerization (C22:6), Mitochondrial | 3,7,10,13,16,19-Docosahexenoyl Coenzyme A -> 2,7,10,13,16,19-Docosahexenoyl Coenzyme A | mitochondrion | - | Eci1 | -
FAOXC226C205m: Fatty Acid Beta Oxidation (C22:6->C20:5), Mitochondrial | Water + Coenzyme A + Nicotinamide Adenine Dinucleotide + 2,7,10,13,16,19-Docosahexenoyl Coenzyme A -> Proton + Nicotinamide Adenine Dinucleotide - Reduced + Acetyl Coenzyme A + 5,8,11,14,17-Eicosapentenoyl Coenzyme A | mitochondrion | - | Acadvl and Hadha and Hadhb | -
FAOXC205C185m: Fatty Acid Beta Oxidation (C20:5->C18:5), Mitochondrial | Water + Coenzyme A + Nicotinamide Adenine Dinucleotide + Flavin Adenine Dinucleotide Oxidized + 5,8,11,14,17-Eicosapentenoyl Coenzyme A -> Proton + Nicotinamide Adenine Dinucleotide - Reduced + Acetyl Coenzyme A + Flavin Adenine Dinucleotide Reduced + 3,6,9,12,15-Octadecapentenoyl Coenzyme A | mitochondrion | - | Acadvl and Hadha and Hadhb | -
FAOXC185m: Isomerization (C18:5), Mitochondrial | 3,6,9,12,15-Octadecapentenoyl Coenzyme A -> 2,6,9,12,15-Octadecapentenoyl Coenzyme A | mitochondrion | - | Eci1 | -
FAOXC185C164m: Fatty Acid Beta Oxidation (C18:5->C16:4), Mitochondrial | Water + Coenzyme A + Nicotinamide Adenine Dinucleotide + 2,6,9,12,15-Octadecapentenoyl Coenzyme A -> Proton + Nicotinamide Adenine Dinucleotide - Reduced + Acetyl Coenzyme A + 4,7,10,13-Hexadecatetraenoyl Coenzyme A | mitochondrion | - | Acadvl and Hadha and Hadhb | -
5EIPENCm: Hydrolysis of 5, 8, 11, 14, 17-Eicosapentenoylcoa to 5, 8, 11, 14, 17-Eicosapentenoic Acid | Water + 5,8,11,14,17-Eicosapentenoyl Coenzyme A -> Proton + Coenzyme A + 5,8,11,14,17-Eicosapentenoic Acid | mitochondrion | - | Acot2 or Acot7 or Acot8 or Acot13 | -
FAOXC1811603m: Beta oxidation  fatty acid | 5 Water + 5 Coenzyme A + 5 Nicotinamide Adenine Dinucleotide + 4 Flavin Adenine Dinucleotide Oxidized + Octadecenoyl Coenzyme A (N-C18:1 Coenzyme A) -> 5 Proton + 5 Nicotinamide Adenine Dinucleotide - Reduced + 5 Acetyl Coenzyme A + 4 Flavin Adenine Dinucleotide Reduced + Octanoyl Coenzyme A (N-C8:0 Coenzyme A) | mitochondrion | - | Acadm or Acads | -
r1472: Long-Chain-Acyl Coenzyme A Dehydrogenase | Flavin Adenine Dinucleotide Oxidized + Octadecenoyl Coenzyme A (N-C18:1 Coenzyme A) -> Flavin Adenine Dinucleotide Reduced + Trans,Cis-Octadeca-2,9-Dienoyl Coenzyme A | mitochondrion | - | Acadl | -
r1474: Long-Chain-Acyl Coenzyme A Dehydrogenase | Water + Trans,Cis-Octadeca-2,9-Dienoyl Coenzyme A -> (S)-3-Hydroxyoleyleoyl Coenzyme A | mitochondrion | - | Hadha and Ehhadh and Echs1 | -
r1477: Long-Chain-Acyl Coenzyme A Dehydrogenase | Nicotinamide Adenine Dinucleotide + (S)-3-Hydroxyoleyleoyl Coenzyme A -> Proton + Nicotinamide Adenine Dinucleotide - Reduced + 3-Oxooleoyl Coenzyme A | mitochondrion | - | (Hsd17b10 and Ehhadh and Hsd17b4) or (Hadh and Ehhadh and Hsd17b4) | -
r1481: Long-Chain-Acyl Coenzyme A Dehydrogenase | Coenzyme A + 3-Oxooleoyl Coenzyme A -> Acetyl Coenzyme A + Palmitoleyl Coenzyme A | mitochondrion | - | (Acaa2 and Hadhb) or (Hadhb and Acaa1b) | -
HMR_3229: Acetyl Coenzyme A C-Acyltransferase | Coenzyme A + 3-Oxooleoyl Coenzyme A -> Acetyl Coenzyme A + 7Z-Hexadecenoyl Coenzyme A | mitochondrion | - | Hadha or Hadhb or Acaa2 | -
HMR_3230: Medium-Chain Acyl Coenzyme A Dehydrogenase | Flavin Adenine Dinucleotide Oxidized + 7Z-Hexadecenoyl Coenzyme A -> Flavin Adenine Dinucleotide Reduced + Trans,Cis-Hexadeca-2,7-Dienoyl Coenzyme A | mitochondrion | - | Acadvl or Acadl or Acadm or Acad9 | -
HMR_3231: Enoyl Coenzyme A Hydratase | Water + Trans,Cis-Hexadeca-2,7-Dienoyl Coenzyme A -> (S)-3-Hydroxy-7-Hexadecenoyl Coenzyme A | mitochondrion | - | Hadha or Echs1 | -
HMR_3232: 3-Hydroxyacyl Coenzyme A Dehydrogenase | Nicotinamide Adenine Dinucleotide + (S)-3-Hydroxy-7-Hexadecenoyl Coenzyme A -> Proton + Nicotinamide Adenine Dinucleotide - Reduced + 3-Oxo-7-Hexadecenoyl Coenzyme A | mitochondrion | - | Hsd17b10 or Hadha or Hadh | -
HMR_3233: Acetyl Coenzyme A C-Acyltransferase | Coenzyme A + 3-Oxo-7-Hexadecenoyl Coenzyme A -> Acetyl Coenzyme A + 5Z-Tetradecenoyl Coenzyme A | mitochondrion | - | Hadha or Hadhb or Acaa2 | -
HMR_3234: Medium-Chain Acyl Coenzyme A Dehydrogenase | Flavin Adenine Dinucleotide Oxidized + 5Z-Tetradecenoyl Coenzyme A -> Flavin Adenine Dinucleotide Reduced + Trans,Cis-Myristo-2,5-Dienoyl Coenzyme A | mitochondrion | - | Acadvl or Acadl or Acadm or Acad9 | -
HMR_3235: Enoyl Coenzyme A Hydratase | Water + Trans,Cis-Myristo-2,5-Dienoyl Coenzyme A -> Cis-(3S)-Hydroxytetradec-5-Enoyl Coenzyme A | mitochondrion | - | Hadha or Echs1 | -
HMR_3236: 3-Hydroxyacyl Coenzyme A Dehydrogenase | Nicotinamide Adenine Dinucleotide + Cis-(3S)-Hydroxytetradec-5-Enoyl Coenzyme A -> Proton + Nicotinamide Adenine Dinucleotide - Reduced + 3-Oxomyrist-5-Enoyl Coenzyme A | mitochondrion | - | Hsd17b10 or Hadha or Hadh | -
HMR_3237: Acetyl Coenzyme A C-Acyltransferase | Coenzyme A + 3-Oxomyrist-5-Enoyl Coenzyme A -> Acetyl Coenzyme A + Cis-Dodec-3-Enoyl Coenzyme A | mitochondrion | - | Hadha or Hadhb or Acaa2 | -
FAOXC180: Beta oxidation of long chain fatty acid | Water + Coenzyme A + Nicotinamide Adenine Dinucleotide + Flavin Adenine Dinucleotide Oxidized + Stearoyl Coenzyme A (N-C18:0 Coenzyme A) -> Proton + Nicotinamide Adenine Dinucleotide - Reduced + Acetyl Coenzyme A + Flavin Adenine Dinucleotide Reduced + Palmitoyl Coenzyme A (N-C16:0 Coenzyme A) | mitochondrion | - | Acadm or Acads | -
FAOXC18C18OHm: Fatty Acid Beta Oxidation (C18->C18Oh), Mitochondrial | Water + Flavin Adenine Dinucleotide Oxidized + Stearoyl Coenzyme A (N-C18:0 Coenzyme A) -> Flavin Adenine Dinucleotide Reduced + (S)-3-Hydroxyoctadecanoyl Coenzyme A | mitochondrion | - | Acadvl and Hadha | -
HOCDACBP: Transport of (S)-3-Hydroxyoctadecanoyl Coenzyme A from Mitochondria into the Cytosol | (S)-3-Hydroxyoctadecanoyl Coenzyme A [mitochondrion] <-> (S)-3-Hydroxyoctadecanoyl Coenzyme A [cytosol] | several | - | Dbi | -
HMR_3115: Medium-Chain Acyl Coenzyme A Dehydrogenase | Flavin Adenine Dinucleotide Oxidized + Stearoyl Coenzyme A (N-C18:0 Coenzyme A) -> Flavin Adenine Dinucleotide Reduced + (2E)-Octadecenoyl Coenzyme A | mitochondrion | - | Acadvl or Acadl or Acadm or Acad9 | -
HMR_3111: Medium-Chain Acyl Coenzyme A Dehydrogenase | Flavin Adenine Dinucleotide Oxidized + Arachidoyl Coenzyme A -> Flavin Adenine Dinucleotide Reduced + (2E)-Eicosenoyl Coenzyme A | mitochondrion | - | Acadvl or Acadl or Acadm or Acad9 | -
HMR_3112: Enoyl Coenzyme A Hydratase | Water + (2E)-Eicosenoyl Coenzyme A -> 3-Hydroxyeicosanoyl Coenzyme A | mitochondrion | - | Hadha or Echs1 | -
HMR_3113: 3-Hydroxyacyl Coenzyme A Dehydrogenase | Nicotinamide Adenine Dinucleotide + 3-Hydroxyeicosanoyl Coenzyme A -> Proton + Nicotinamide Adenine Dinucleotide - Reduced + 3-Oxoeicosanoyl Coenzyme A | mitochondrion | - | Hsd17b10 or Hadha or Hadh | -
HMR_3114: Acetyl Coenzyme A C-Acyltransferase | Coenzyme A + 3-Oxoeicosanoyl Coenzyme A -> Acetyl Coenzyme A + Stearoyl Coenzyme A (N-C18:0 Coenzyme A) | mitochondrion | - | Hadha or Hadhb or Acaa2 | -
HMR_3421: Enoyl Coenzyme A Hydratase | 10 Water + 10 Coenzyme A + 10 Nicotinamide Adenine Dinucleotide + 6 Flavin Adenine Dinucleotide Oxidized + Adrenoyl Coenzyme A -> 10 Proton + 10 Nicotinamide Adenine Dinucleotide - Reduced + 11 Acetyl Coenzyme A + 6 Flavin Adenine Dinucleotide Reduced | mitochondrion | - | Acaa1b or Hsd17b10 or Acadvl or Hadha or Acadl or Acadm or Echs1 or Hadhb or Hadh or Acaa2 or Acad9 | -
FAOXC10C10OHm: Fatty Acid Beta Oxidation (C10->Ohc10), Mitochondrial | Water + Flavin Adenine Dinucleotide Oxidized + Decanoyl Coenzyme A (N-C10:0 Coenzyme A) -> Flavin Adenine Dinucleotide Reduced + (S)-3-Hydroxydecanoyl Coenzyme A | mitochondrion | - | Acadm and Echs1 | -
HDCACBP: Transport of (S)-3-Hydroxydecanoyl-CoA from mitochondria into the cytosol | (S)-3-Hydroxydecanoyl Coenzyme A [mitochondrion] <-> (S)-3-Hydroxydecanoyl Coenzyme A [cytosol] | several | - | Dbi | -
FAOXC10080m: Beta oxidation of long chain fatty acid | Water + Coenzyme A + Nicotinamide Adenine Dinucleotide + Flavin Adenine Dinucleotide Oxidized + Decanoyl Coenzyme A (N-C10:0 Coenzyme A) -> Proton + Nicotinamide Adenine Dinucleotide - Reduced + Acetyl Coenzyme A + Flavin Adenine Dinucleotide Reduced + Octanoyl Coenzyme A (N-C8:0 Coenzyme A) | mitochondrion | - | Acadm and Echs1 and Hadh and Acaa2 | -
ACOADH100_m: Acyl-CoA dehydrogenase (10:0) | Flavin Adenine Dinucleotide Oxidized + Decanoyl Coenzyme A (N-C10:0 Coenzyme A) -> Flavin Adenine Dinucleotide Reduced + Trans-Dec-2-Enoyl Coenzyme A | mitochondrion | - | Acadm or Acad9 | -
DMHPTCRNt: 2,6 dimethylheptanoyl crn transport | 2,6 Dimethylheptanoyl Carnitine [cytosol] <-> 2,6 Dimethylheptanoyl Carnitine [mitochondrion] | several | - | - | -
FACOAL180: Fatty acid  CoA ligase  octadecanoate | Adenosine Triphosphate + Coenzyme A + Octadecanoate (N-C18:0) -> Adenosine Monophosphate + Diphosphate + Stearoyl Coenzyme A (N-C18:0 Coenzyme A) | cytosol | 6.2.1.3 | Acsl3 or Acsl5 or Acsl1 | -
FACOAL181: Fatty acid  CoA ligase  octadecenoate | Adenosine Triphosphate + Coenzyme A + Octadecenoate (N-C18:1) -> Adenosine Monophosphate + Diphosphate + Octadecenoyl Coenzyme A (N-C18:1 Coenzyme A) | cytosol | - | Acsl1 or Acsl3 or Acsl4 or Acsbg2 | -
FACOAL200: Fatty-acid--CoA ligase | Adenosine Triphosphate + Coenzyme A + Arachidic Acid -> Adenosine Monophosphate + Diphosphate + Arachidoyl Coenzyme A | cytosol | - | Acsl1 | -
FACOAL206: Fatty-acid--CoA ligase | Adenosine Triphosphate + Coenzyme A + Phytanate -> Adenosine Monophosphate + Diphosphate + Phytanoyl Coenzyme A | cytosol | 6.2.1.24 | Slc27a2 | -
FACOAL240_1: Fatty-Acid- Coenzyme A Ligase | Adenosine Triphosphate + Coenzyme A + Lignocerate -> Adenosine Monophosphate + Diphosphate + Tetracosanoyl Coenzyme A | cytosol | - | Acsl1 | -
FACOAL241: Fatty-acid--CoA ligase | Adenosine Triphosphate + Coenzyme A + Nervonic Acid -> Adenosine Monophosphate + Diphosphate + Cis-15-Tetracosenoyl Coenzyme A | cytosol | - | Acsl1 | -
FACOAL40im: Fatty-acid--CoA ligase (butanoate), mitochondrial | Coenzyme A + Adenosine Triphosphate + Butyrate -> Adenosine Monophosphate + Diphosphate + Butanoyl Coenzyme A | mitochondrion | 6.2.1.2 | Acsm1 | -
FACOAL80: Fatty-acid--CoA ligase (octanoate) | Adenosine Triphosphate + Coenzyme A + Octanoate (N-C8:0) -> Adenosine Monophosphate + Diphosphate + Octanoyl Coenzyme A (N-C8:0 Coenzyme A) | cytosol | 6.2.1.3 | Acsl3 | -
C80CPT1: Production of octanoylcarnitine | L-Carnitine + Octanoyl Coenzyme A (N-C8:0 Coenzyme A) <-> Coenzyme A + Octanoyl Carnitine | cytosol | - | Cpt1a or Cpt1b or Cpt1c | -
C8CRNe: Transport of octanoyl carnitine into the extra cellular space | Octanoyl Carnitine [cytosol] -> Octanoyl Carnitine [extracellular space] | several | - | - | -
FAOXC2442246x: Beta oxidation of long chain fatty acid | Nicotinamide Adenine Dinucleotide + Coenzyme A + Oxygen + Water + (9Z,12Z,15Z,18Z)-Tetracosatetraenoyl Coenzyme A -> Proton + Nicotinamide Adenine Dinucleotide - Reduced + Acetyl Coenzyme A + Hydrogen Peroxide + Adrenoyl Coenzyme A | peroxisome | - | (Acox1 and Hsd17b4 and Acaa1b) or (Acox1 and Acaa1b and Ehhadh) or (Acaa1b and Acox1 and Ehhadh) or (Hsd17b4 and Acaa1b and Acox1) | -
CSNATp: Carnitine O acetyltransferase  reverse direction  peroxisomal | Acetyl Coenzyme A + L-Carnitine <-> Coenzyme A + O-Acetylcarnitine | peroxisome | 2.3.1.7 | Crat | -
RE1531X: Acetyl Coenzyme A C-Acyltransferase | Coenzyme A + 3-Oxolinoleoyl Coenzyme A <-> Acetyl Coenzyme A + Cis,Cis-Palmito-7,10-Dienoyl Coenzyme A | peroxisome | - | Acaa1b | -
RE1517X | Flavin Adenine Dinucleotide Oxidized + Cis,Cis-Palmito-7,10-Dienoyl Coenzyme A <-> Flavin Adenine Dinucleotide Reduced + Trans,Cis,Cis-2,7,10-Hexadecatrienoyl Coenzyme A | peroxisome | - | Acox1 or Acox3 | -
RE1522X: Enoyl Coenzyme A Hydratase | Water + Trans,Cis,Cis-2,7,10-Hexadecatrienoyl Coenzyme A <-> (3S)-3-Hydroxy-Cis,Cis-Palmito-7,10-Dienoyl Coenzyme A | peroxisome | - | Ehhadh | -
RE1525X: 3-Hydroxyacyl Coenzyme A Dehydrogenase | Nicotinamide Adenine Dinucleotide + (3S)-3-Hydroxy-Cis,Cis-Palmito-7,10-Dienoyl Coenzyme A <-> Proton + Nicotinamide Adenine Dinucleotide - Reduced + 3-Oxo-Cis,Cis-7,10-Hexadecadienoyl Coenzyme A | peroxisome | - | Hsd17b4 or Ehhadh | -
RE1532X: Acetyl Coenzyme A C-Acyltransferase | Coenzyme A + 3-Oxo-Cis,Cis-7,10-Hexadecadienoyl Coenzyme A <-> Acetyl Coenzyme A + Cis,Cis-Myristo-5,8-Dienoyl Coenzyme A | peroxisome | - | Acaa1b | -
RE1518X | Flavin Adenine Dinucleotide Oxidized + Cis,Cis-Myristo-5,8-Dienoyl Coenzyme A -> Flavin Adenine Dinucleotide Reduced + Trans-2-Cis,Cis-5,8-Tetradecatrienoyl Coenzyme A | peroxisome | - | Acox1 or Acox3 | -
RE1521X: Enoyl Coenzyme A Hydratase | Water + Trans-2-Cis,Cis-5,8-Tetradecatrienoyl Coenzyme A <-> 3(S)-Hydroxy-5Z,8Z-Tetradecadienoyl Coenzyme A | peroxisome | - | Ehhadh | -
RE1526X: 3-Hydroxyacyl Coenzyme A Dehydrogenase | Nicotinamide Adenine Dinucleotide + 3(S)-Hydroxy-5Z,8Z-Tetradecadienoyl Coenzyme A <-> Proton + Nicotinamide Adenine Dinucleotide - Reduced + 3-Oxo-Cis,Cis-5,8-Tetradecadienoyl Coenzyme A | peroxisome | - | Hsd17b4 or Ehhadh | -
RE1533X: Acetyl Coenzyme A C-Acyltransferase | Coenzyme A + 3-Oxo-Cis,Cis-5,8-Tetradecadienoyl Coenzyme A <-> Acetyl Coenzyme A + Cis,Cis-3,6-Dodecadienoyl Coenzyme A | peroxisome | - | Acaa1b | -
RE1573X: Dodecenoyl Coenzyme A Isomerase | Cis,Cis-3,6-Dodecadienoyl Coenzyme A <-> Trans,Cis-Lauro-2,6-Dienoyl Coenzyme A | peroxisome | - | Eci2 or Ehhadh | -
RE1520X: Enoyl Coenzyme A Hydratase | Water + Trans,Cis-Lauro-2,6-Dienoyl Coenzyme A <-> (3S)-3-Hydroxydodec-Cis-6-Enoyl Coenzyme A | peroxisome | - | Ehhadh | -
RE1527X | Nicotinamide Adenine Dinucleotide + (3S)-3-Hydroxydodec-Cis-6-Enoyl Coenzyme A <-> Proton + Nicotinamide Adenine Dinucleotide - Reduced + 3-Oxolaur-6-Cis-Enoyl Coenzyme A | peroxisome | - | Hsd17b4 or Ehhadh | -
RE1534X: Acetyl Coenzyme A C-Acyltransferase | Coenzyme A + 3-Oxolaur-6-Cis-Enoyl Coenzyme A <-> Acetyl Coenzyme A + 4-Decenoyl Coenzyme A | peroxisome | - | Acaa1b | -
RE2988X: Acetyl Coenzyme A C-Acyltransferase | Coenzyme A + 3-Oxo-Dihomo-Gama-Linolenoyl Coenzyme A <-> Acetyl Coenzyme A + Gamma-Linolenoyl Coenzyme A | peroxisome | - | Acaa1b | -
RE2989X: Acetyl Coenzyme A C-Acyltransferase | Coenzyme A + 3-Oxo-6Z,9Z,12Z-Octadecatrienoyl Coenzyme A <-> Acetyl Coenzyme A + 4Z,7Z,10Z-Hexadecatrienoyl Coenzyme A | peroxisome | - | Acaa1b | -
RE2994X: Acyl Coenzyme A Oxidase | Oxygen + 4Z,7Z,10Z-Hexadecatrienoyl Coenzyme A -> Hydrogen Peroxide + 2E,4Z,7Z,10Z-Hexadecatetraenoyl Coenzyme A | peroxisome | - | Acox3 or Acox2 or Acox1 | -
RE2993X: 2,4-Dienoyl Coenzyme A Reductase (NADPH) | Proton + Nicotinamide Adenine Dinucleotide Phosphate - Reduced + 2E,4Z,7Z,10Z-Hexadecatetraenoyl Coenzyme A <-> Nicotinamide Adenine Dinucleotide Phosphate + 3Z,7Z,10Z-Hexadecatrienoyl Coenzyme A | peroxisome | - | Decr2 | -
RE2992X: Dodecenoyl Coenzyme A Isomerase | 3Z,7Z,10Z-Hexadecatrienoyl Coenzyme A <-> Trans,Cis,Cis-2,7,10-Hexadecatrienoyl Coenzyme A | peroxisome | - | Eci2 or Ehhadh | -
RE3158X: Acetyl Coenzyme A C-Acyltransferase | 2 Proton + Coenzyme A + 3-Oxo-All-Cis-6,9,12,15,18-Tetracosapentaenoyl Coenzyme A <-> Acetyl Coenzyme A + Adrenoyl Coenzyme A | peroxisome | - | Acaa1b | -
HMR_3475: Choloyl Coenzyme A Hydrolase | Acetyl Coenzyme A + Water -> Proton + Coenzyme A + Acetate | peroxisome | - | Acot8 | -
FAOXC2242046x: Beta oxidation of long chain fatty acid | Nicotinamide Adenine Dinucleotide + Coenzyme A + Oxygen + Water + Adrenoyl Coenzyme A -> Proton + Nicotinamide Adenine Dinucleotide - Reduced + Acetyl Coenzyme A + Hydrogen Peroxide + Arachidonoyl Coenzyme A | peroxisome | - | (Hsd17b4 and Acaa1b and Acox1) or (Acox1 and Acaa1b and Ehhadh) or (Acaa1b and Acox1 and Ehhadh) or (Acox1 and Hsd17b4 and Acaa1b) | -
r0443: Palmitoyl-CoA:L-carnitine O-palmitoyltransferase Fatty acid metabolism EC:2.3.1.21 | Arachidonoyl Coenzyme A + L-Carnitine -> Coenzyme A + C20:4 Carnitine | peroxisome | - | Cpt1a and Cpt2 | -
RE2985X: Acyl Coenzyme A Oxidase | Oxygen + Arachidonoyl Coenzyme A -> Hydrogen Peroxide + 2-Trans-Cis,Cis,Cis,Cis-4,8,11,14-Eicosapentaenoyl Coenzyme A | peroxisome | - | Acox3 or Acox2 or Acox1 | -
RE2996X: 2,4-Dienoyl Coenzyme A Reductase (NADPH) | Proton + Nicotinamide Adenine Dinucleotide Phosphate - Reduced + 2-Trans-Cis,Cis,Cis,Cis-4,8,11,14-Eicosapentaenoyl Coenzyme A <-> Nicotinamide Adenine Dinucleotide Phosphate + Trans-3-Cis-8,11,14-Eicosatetraenoyl Coenzyme A | peroxisome | - | Decr2 | -
RE3002X: Dodecenoyl Coenzyme A Isomerase | Trans-2-Cis,Cis,Cis-8,11,14-Eicosatetraenoyl Coenzyme A <-> Trans-3-Cis-8,11,14-Eicosatetraenoyl Coenzyme A | peroxisome | - | Eci2 or Ehhadh | -
FAOXC183806x: Beta oxidation of long chain fatty acid | 5 Nicotinamide Adenine Dinucleotide + 5 Coenzyme A + 2 Oxygen + 5 Water + Gamma-Linolenoyl Coenzyme A -> 5 Proton + 5 Nicotinamide Adenine Dinucleotide - Reduced + 5 Acetyl Coenzyme A + Octanoyl Coenzyme A (N-C8:0 Coenzyme A) + 2 Hydrogen Peroxide | peroxisome | - | (Hsd17b4 and Acaa1b and Acox1) or (Acaa1b and Acox1 and Ehhadh) or (Acox1 and Hsd17b4 and Acaa1b) or (Acox1 and Acaa1b and Ehhadh) | -
r0637: Octanoyl-CoA:L-carnitine O-octanoyltransferase EC:2.3.1.137 | Octanoyl Coenzyme A (N-C8:0 Coenzyme A) + L-Carnitine -> Coenzyme A + Octanoyl Carnitine | peroxisome | - | Crot | -
FAOXC8C6x: Fatty Acid Beta Oxidation (C8->C6), Peroxisomal | Nicotinamide Adenine Dinucleotide + Coenzyme A + Octanoyl Coenzyme A (N-C8:0 Coenzyme A) + Oxygen + Water -> Proton + Nicotinamide Adenine Dinucleotide - Reduced + Acetyl Coenzyme A + Hydrogen Peroxide + Hexanoyl Coenzyme A (N-C6:0Coenzyme A) | peroxisome | - | Acox1 and Ehhadh and Hsd17b4 and Acaa1b | -
FAOXC6C4x: Fatty Acid Beta Oxidation (C6->C4), Peroxisomal | Nicotinamide Adenine Dinucleotide + Coenzyme A + Oxygen + Water + Hexanoyl Coenzyme A (N-C6:0Coenzyme A) -> Proton + Nicotinamide Adenine Dinucleotide - Reduced + Acetyl Coenzyme A + Hydrogen Peroxide + Butanoyl Coenzyme A | peroxisome | - | Acox1 and Ehhadh and Hsd17b4 and Acaa1b | -
HMR_3102: Acyl Coenzyme A Oxidase | Oxygen + Butanoyl Coenzyme A -> Hydrogen Peroxide + Crotonoyl Coenzyme A | peroxisome | - | Acox3 or Acox1 | -
HXCOAx: Acylcoa Hydrolase, Peroxisome | Water + Hexanoyl Coenzyme A (N-C6:0Coenzyme A) <-> Proton + Coenzyme A + Hexanoate (N-C6:0) | peroxisome | - | - | -
HMR_3098: Acyl Coenzyme A Oxidase | Oxygen + Hexanoyl Coenzyme A (N-C6:0Coenzyme A) -> Hydrogen Peroxide + Trans-Hex-2-Enoyl Coenzyme A | peroxisome | - | Acox3 or Acox1 | -
FAOXC61C4x: Fatty Acid Beta Oxidation (C6:1->C4:0), Peroxisomal | Nicotinamide Adenine Dinucleotide + Coenzyme A + Water + Trans-Hex-2-Enoyl Coenzyme A -> Proton + Nicotinamide Adenine Dinucleotide - Reduced + Acetyl Coenzyme A + Butanoyl Coenzyme A | peroxisome | - | Ehhadh and Hsd17b4 and Acaa1b | -
HMR_3099: Enoyl Coenzyme A Hydratase | Water + Trans-Hex-2-Enoyl Coenzyme A -> 3S-Hydroxy-Hexanoyl Coenzyme A | peroxisome | - | Ehhadh | -
HMR_3100: 3-Hydroxyacyl Coenzyme A Dehydrogenase | Nicotinamide Adenine Dinucleotide + 3S-Hydroxy-Hexanoyl Coenzyme A -> Proton + Nicotinamide Adenine Dinucleotide - Reduced + 3-Oxo-Hexanoyl Coenzyme A | peroxisome | - | Ehhadh or Hsd17b4 | -
HMR_3101: Acetyl Coenzyme A C-Acyltransferase | Coenzyme A + 3-Oxo-Hexanoyl Coenzyme A -> Acetyl Coenzyme A + Butanoyl Coenzyme A | peroxisome | - | Acaa1b or Myo5b | -
HMR_3094: Acyl Coenzyme A Oxidase | Octanoyl Coenzyme A (N-C8:0 Coenzyme A) + Oxygen -> Hydrogen Peroxide + (2E)-Octenoyl Coenzyme A | peroxisome | - | Acox3 or Acox1 | -
HMR_3095: Enoyl Coenzyme A Hydratase | Water + (2E)-Octenoyl Coenzyme A -> 3S-Hydroxy-Octanoyl Coenzyme A | peroxisome | - | Ehhadh | -
HMR_3096: 3-Hydroxyacyl Coenzyme A Dehydrogenase | Nicotinamide Adenine Dinucleotide + 3S-Hydroxy-Octanoyl Coenzyme A -> Proton + Nicotinamide Adenine Dinucleotide - Reduced + 3-Oxo-Octanoyl Coenzyme A | peroxisome | - | Ehhadh or Hsd17b4 | -
HMR_3097: Acetyl Coenzyme A C-Acyltransferase | Coenzyme A + 3-Oxo-Octanoyl Coenzyme A -> Acetyl Coenzyme A + Hexanoyl Coenzyme A (N-C6:0Coenzyme A) | peroxisome | - | Acaa1b or Myo5b | -
RE2997X: Acyl Coenzyme A Oxidase | Oxygen + Gamma-Linolenoyl Coenzyme A -> Hydrogen Peroxide + 2E,6Z,9Z,12Z-Octadecatetraenoyl Coenzyme A | peroxisome | - | Acox3 or Acox2 or Acox1 | -
RE2990X: Enoyl Coenzyme A Hydratase | Water + 2E,6Z,9Z,12Z-Octadecatetraenoyl Coenzyme A <-> 3(S)-Hydroxy-6Z,9Z,12Z-Octadecatrienoyl Coenzyme A | peroxisome | - | Ehhadh | -
RE2991X: 3-Hydroxyacyl Coenzyme A Dehydrogenase | Nicotinamide Adenine Dinucleotide + 3(S)-Hydroxy-6Z,9Z,12Z-Octadecatrienoyl Coenzyme A <-> Proton + Nicotinamide Adenine Dinucleotide - Reduced + 3-Oxo-6Z,9Z,12Z-Octadecatrienoyl Coenzyme A | peroxisome | - | Hsd17b4 or Ehhadh | -
RE1519X | Flavin Adenine Dinucleotide Oxidized + 4-Decenoyl Coenzyme A <-> Flavin Adenine Dinucleotide Reduced + 2,4-Decadienoyl Coenzyme A | peroxisome | - | Acox1 or Acox3 | -
FAOXC102C101x: Fatty Acid Beta Oxidation (C10:2->C10:1), Peroxisomal | Proton + Nicotinamide Adenine Dinucleotide Phosphate - Reduced + 2,4-Decadienoyl Coenzyme A -> Nicotinamide Adenine Dinucleotide Phosphate + 3-Decenoyl Coenzyme A | peroxisome | - | Decr2 | -
FAOXC101x: Isomerization (C10:1), Peroxisomal | 3-Decenoyl Coenzyme A -> Trans-Dec-2-Enoyl Coenzyme A | peroxisome | - | Ehhadh or Eci2 | -
ECOAH4p: 3 hydroxyacyl CoA dehydratase  3 hydroxydecanoyl CoA   peroxisomal | Water + Trans-Dec-2-Enoyl Coenzyme A -> (S)-3-Hydroxydecanoyl Coenzyme A | peroxisome | 4.2.1.17, 4.2.1.74 | Hadha and Ehhadh and Echs1 | -
HACD4p: 3 hydroxyacyl CoA dehydrogenase  3 oxodecanoyl CoA   peroxisomal | Nicotinamide Adenine Dinucleotide + (S)-3-Hydroxydecanoyl Coenzyme A -> Proton + Nicotinamide Adenine Dinucleotide - Reduced + 3-Oxodecanoyl Coenzyme A | peroxisome | 1.1.1.211, 1.1.1.35 | Hadha and Ehhadh and Hadh | -
ACACT4p: Acetyl CoA C acetyltransferase  octanoyl CoA   peroxisomal | Coenzyme A + 3-Oxodecanoyl Coenzyme A -> Acetyl Coenzyme A + Octanoyl Coenzyme A (N-C8:0 Coenzyme A) | peroxisome | 2.3.1.16, 2.3.1.9 | Acaa1b | -